One subsystem of AGORA2 Bacillus cereus VDM062, a genome-scale metabolic model of Bacillus cereus VDM062, version 2.01: 5 reactions and 5 genes.

1. salicylate,NADH:oxygen oxidoreductase, EC 1.14.13.1
   4-Hydroxymethylsalicylate + 2 H+ + NADH + O2 → 4-Hydroxymethylcatechol + CO2 + H2O + NAD+  (cytosol)
   Genes: IKS_RS17935

2. salicylate,NADH:oxygen oxidoreductase, EC 1.14.13.1
   2 H+ + m-Cresotic acid + NADH + O2 → 4-Methylcatechol + CO2 + H2O + NAD+  (cytosol)
   Genes: IKS_RS17935

3. Spore photoproduct lyase (EC 4.1.99.-)
   2-Methylnaphthalene + Fumarate → Naphthyl-2-methyl-succinic acid  (cytosol)
   Genes: WP_002015042.1 or IKS_RS07935

4. Acetyl-CoA:acetoacetyl-CoA transferase, alpha subunit (EC 2.8.3.8), EC 2.8.3.-
   Naphthyl-2-methyl-succinic acid + Succinyl-CoA ⇌ Naphthyl-2-methyl-succinyl-CoA + Succinate  (cytosol)
   Genes: IKS_RS17215 and IKS_RS17220

5. salicylate,NADH:oxygen oxidoreductase, EC 1.14.13.1
   3-Methylsalicylate + 2 H+ + NADH + O2 → 3-Methylcatechol + CO2 + H2O + NAD+  (cytosol)
   Genes: IKS_RS17935

Subsystem: Naphthalene degradation